Achromobacter xylosoxidans GCA_001566985.1 (cristalzucsd/Achromobacter_xylosoxidans): Amino Acid Metabolism
Organism: Achromobacter xylosoxidans
4 reactions.
The model file names no subsystems; reactions are grouped by the subsystem or pathway that their identifiers have in BiGG, VMH, KEGG or MetaCyc, so a group may be only a fragment of its pathway.

reaction | equation | compartment | EC | gene rule | PMID
Aminopeptidase | H2O + Gly glu L <=> L-Glutamate + Glycine | cytoplasm | - | - | -
Aminopeptidase | H2O + Gly asn L <=> Glycine + L-Asparagine | cytoplasm | - | - | -
Aminopeptidase | H2O + Gly pro L => Glycine + L-Proline | cytoplasm | - | - | -
Aminopeptidase | H2O + Ala L asp L <=> L-Aspartate + L-Alanine | cytoplasm | - | - | -